One subsystem of Path2Models BMID000000142721, a genome-scale metabolic model of Burkholderia pseudomallei 1026b: 6 reactions and 17 genes.
The model assigns no subsystems; reactions are grouped by the KEGG pathway of their KEGG reaction, so a group may be only a fragment of its pathway. Arrows are two-way because the pipeline did not curate directions.

1. L-Alanine:NAD+ oxidoreductase (deaminating), EC 1.4.1.1
   H2O + L-alanine zwitterion + NAD(+) ⇌ H(+) + NADH(2-) + NH4(+) + pyruvate  (intracellular)
   Genes: BP1026B_II1150 or BP1026B_I1410

2. L-glutamate:NAD+ oxidoreductase (deaminating), EC 1.4.1.2, 1.4.1.3, 1.4.1.4
   H2O + NAD(+) + L-glutamate ⇌ H(+) + NADH(2-) + NH4(+) + 2-oxoglutarate  (intracellular)
   Genes: BP1026B_I0385 or BP1026B_I3387 or BP1026B_I3388

3. Taurine, 2-oxoglutarate:O2 oxidoreductase (sulfite-forming), EC 1.14.11.17
   CO(2) + ammonioacetaldehyde + succinate(2-) + HSO(3)(-) ⇌ 2-oxoglutarate + taurine + dioxygen  (intracellular)
   Genes: BP1026B_I1163 or BP1026B_II0672 or BP1026B_II0738 or BP1026B_II0906 or BP1026B_II1232 or BP1026B_II1680 or BP1026B_II2472

4. (5-L-glutamyl)-peptide:taurine 5-glutamyltransferase, EC 2.3.2.2
   taurine + (5-L-Glutamyl)-peptide ⇌ a peptide + 5-Glutamyl-taurine  (intracellular)
   Genes: BP1026B_I2830 or BP1026B_I3090 or BP1026B_II1370

5. acetyl-CoA:phosphate acetyltransferase, EC 2.3.1.8
   CoA + acetyl phosphate(2-) ⇌ acetyl-CoA(4-) + phosphate  (intracellular)
   Genes: BP1026B_II2096

6. ATP:acetate phosphotransferase, EC 2.7.2.1, 2.7.2.15
   acetyl phosphate(2-) + ADP ⇌ acetate + ATP  (intracellular)
   Genes: BP1026B_II2097

Genes: BP1026B_II1150, BP1026B_I1410, BP1026B_I0385, BP1026B_I3387, BP1026B_I3388, BP1026B_I1163, BP1026B_II0672, BP1026B_II0738, BP1026B_II0906, BP1026B_II1232, BP1026B_II1680, BP1026B_II2472, BP1026B_II2096, BP1026B_I2830, BP1026B_I3090, BP1026B_II1370, BP1026B_II2097

Subsystem: Taurine and hypotaurine metabolism